blankName (saracardoso/Metabolic_Models): Bile acid recycling
Organism: Homo sapiens
33 reactions and 16 genes.

1. MAR01847, EC 3.1.6.2
   H2O + sulfoglycolithocholate -> glycolithocholate + H+ + sulfate  (cytosol)
   Genes: STS
   Evidence: PMID 1606923, 10049998 Closed in the default model.

2. MAR01848, EC 6.2.1.7
   AMP + choloyl-CoA + PPi <-> ATP + cholate + CoA  (endoplasmic reticulum)
   Genes: SLC27A5 or SLC27A2
   Evidence: PMID 10749848, 10884298, 438652
   Rhea 23535, 23532; KEGG R02794; MetaNetX MNXR105352, MNXR107728

3. MAR01875
   cholate [extracellular] + GSH [cytosol] + HCO3- [cytosol] <-> cholate [cytosol] + GSH [extracellular] + HCO3- [extracellular]
   Genes: SLC7A9 or SLCO1A2 or SLCO1B3
   Evidence: PMID 11076394, 11076396, 14579113
   MetaNetX MNXR106036

4. MAR01876
   glycocholate [extracellular] + GSH [cytosol] + HCO3- [cytosol] <-> glycocholate [cytosol] + GSH [extracellular] + HCO3- [extracellular]
   Genes: SLC7A9 or SLCO1A2 or SLCO1B3
   Evidence: PMID 11076394, 11076396, 14579113
   MetaNetX MNXR106037

5. MAR01868
   ATP [cytosol] + glycocholate [cytosol] + H2O [cytosol] -> ADP [cytosol] + glycocholate [extracellular] + H+ [cytosol] + Pi [cytosol]
   Genes: ABCB11 or ABCC3 or ABCC4 or SLC51A or SLC51B or ABCC11
   Evidence: PMID 12663868, 17404808, 11076396
   Rhea 50057, 50056; MetaNetX MNXR100072 Closed in the default model.

6. MAR01862
   glycocholate [extracellular] + Na+ [extracellular] -> glycocholate [cytosol] + Na+ [cytosol]
   Genes: SLC10A1 or SLC10A2
   Evidence: PMID 15297262 Closed in the default model.

7. MAR01863
   glycocholate [extracellular] + 2 Na+ [extracellular] -> glycocholate [cytosol] + 2 Na+ [cytosol]
   Genes: SLC10A1 or SLC10A2
   Evidence: PMID 11076396, 11819755, 17404808, 6384004
   MetaNetX MNXR100071 Closed in the default model.

8. MAR01883
   glutathionyl-leukotriene C4 [cytosol] + glycocholate [extracellular] + HCO3- [cytosol] -> glutathionyl-leukotriene C4 [extracellular] + glycocholate [cytosol] + HCO3- [extracellular]
   Genes: SLC7A9 or SLCO1A2 or SLCO1B3
   Evidence: PMID 11076394, 11076396, 14579113
   MetaNetX MNXR106051 Closed in the default model.

9. MAR01886
   chenodiol [extracellular] + glutathionyl-leukotriene C4 [cytosol] + HCO3- [cytosol] <-> chenodiol [cytosol] + glutathionyl-leukotriene C4 [extracellular] + HCO3- [extracellular]
   Genes: SLC7A9 or SLCO1A2 or SLCO1B3
   Evidence: PMID 11076394, 11076396, 14579113
   MetaNetX MNXR106054

10. MAR01853
   ATP [cytosol] + chenodiol [cytosol] + H2O [cytosol] -> ADP [cytosol] + chenodiol [extracellular] + H+ [cytosol] + Pi [cytosol]
   Genes: ABCC2 or ABCC1
   Evidence: PMID 14716480, 15209530, 15297262
   MetaNetX MNXR105414 Closed in the default model.

11. MAR01864
   chenodiol [extracellular] + 2 Na+ [extracellular] -> chenodiol [cytosol] + 2 Na+ [cytosol]
   Genes: SLC10A1 or SLC10A2
   Evidence: PMID 11076396, 11819755, 17404808, 6384004
   MetaNetX MNXR105478 Closed in the default model.

12. MAR01887
   chenodiol [extracellular] + HCO3- [cytosol] + S-glutathionyl-2-4-dinitrobenzene [cytosol] -> chenodiol [cytosol] + HCO3- [extracellular] + S-glutathionyl-2-4-dinitrobenzene [extracellular]
   Genes: SLC7A9 or SLCO1A2 or SLCO1B3
   Evidence: PMID 11076394, 11076396, 14579113
   MetaNetX MNXR106055 Closed in the default model.

13. MAR01879
   GSH [cytosol] + HCO3- [cytosol] + taurochenodeoxycholate [extracellular] <-> GSH [extracellular] + HCO3- [extracellular] + taurochenodeoxycholate [cytosol]
   Genes: SLC7A9 or SLCO1A2 or SLCO1B3
   Evidence: PMID 11076394, 11076396, 14579113
   MetaNetX MNXR106039

14. MAR01872
   ATP [cytosol] + H2O [cytosol] + taurochenodeoxycholate [cytosol] -> ADP [cytosol] + H+ [cytosol] + Pi [cytosol] + taurochenodeoxycholate [extracellular]
   Genes: ABCB11 or ABCC1 or ABCC3 or ABCC4 or SLC51A or SLC51B
   Evidence: PMID 12663868, 17404808, 11076396
   Rhea 50065, 50064 Closed in the default model.

15. MAR01866
   2 Na+ [extracellular] + taurochenodeoxycholate [extracellular] -> 2 Na+ [cytosol] + taurochenodeoxycholate [cytosol]
   Genes: SLC10A1 or SLC10A2
   Evidence: PMID 11076396, 11819755, 17404808, 6384004
   MetaNetX MNXR105479 Closed in the default model.

16. MAR01892
   glutathionyl-leukotriene C4 [cytosol] + HCO3- [cytosol] + taurochenodeoxycholate [extracellular] -> glutathionyl-leukotriene C4 [extracellular] + HCO3- [extracellular] + taurochenodeoxycholate [cytosol]
   Genes: SLC7A9 or SLCO1A2 or SLCO1B3
   Evidence: PMID 11076394, 11076396, 14579113
   MetaNetX MNXR106060 Closed in the default model.

17. MAR01893
   HCO3- [cytosol] + S-glutathionyl-2-4-dinitrobenzene [cytosol] + taurochenodeoxycholate [extracellular] -> HCO3- [extracellular] + S-glutathionyl-2-4-dinitrobenzene [extracellular] + taurochenodeoxycholate [cytosol]
   Genes: SLC7A9 or SLCO1A2 or SLCO1B3
   Evidence: PMID 11076394, 11076396, 14579113
   MetaNetX MNXR106061 Closed in the default model.

18. MAR01894
   HCO3- [cytosol] + S-glutathionyl-ethacrynic acid [cytosol] + taurochenodeoxycholate [extracellular] -> HCO3- [extracellular] + S-glutathionyl-ethacrynic acid [extracellular] + taurochenodeoxycholate [cytosol]
   Genes: SLC7A9 or SLCO1A2 or SLCO1B3
   Evidence: PMID 11076394, 11076396, 14579113
   MetaNetX MNXR106062 Closed in the default model.

19. MAR01888
   chenodiol [extracellular] + HCO3- [cytosol] + S-glutathionyl-ethacrynic acid [cytosol] -> chenodiol [cytosol] + HCO3- [extracellular] + S-glutathionyl-ethacrynic acid [extracellular]
   Genes: SLC7A9 or SLCO1A2 or SLCO1B3
   Evidence: PMID 11076394, 11076396, 14579113
   MetaNetX MNXR106056 Closed in the default model.

20. MAR01884
   glycocholate [extracellular] + HCO3- [cytosol] + S-glutathionyl-2-4-dinitrobenzene [cytosol] -> glycocholate [cytosol] + HCO3- [extracellular] + S-glutathionyl-2-4-dinitrobenzene [extracellular]
   Genes: SLC7A9 or SLCO1A2 or SLCO1B3
   Evidence: PMID 11076394, 11076396, 14579113
   MetaNetX MNXR106052 Closed in the default model.

21. MAR01885
   glycocholate [extracellular] + HCO3- [cytosol] + S-glutathionyl-ethacrynic acid [cytosol] -> glycocholate [cytosol] + HCO3- [extracellular] + S-glutathionyl-ethacrynic acid [extracellular]
   Genes: SLC7A9 or SLCO1A2 or SLCO1B3
   Evidence: PMID 11076394, 11076396, 14579113
   MetaNetX MNXR106053 Closed in the default model.

22. MAR01880
   cholate [extracellular] + glutathionyl-leukotriene C4 [cytosol] + HCO3- [cytosol] -> cholate [cytosol] + glutathionyl-leukotriene C4 [extracellular] + HCO3- [extracellular]
   Genes: SLC7A9 or SLCO1A2 or SLCO1B3
   Evidence: PMID 11076394, 11076396, 14579113
   MetaNetX MNXR106048 Closed in the default model.

23. MAR01881
   cholate [extracellular] + HCO3- [cytosol] + S-glutathionyl-2-4-dinitrobenzene [cytosol] -> cholate [cytosol] + HCO3- [extracellular] + S-glutathionyl-2-4-dinitrobenzene [extracellular]
   Genes: SLC7A9 or SLCO1A2 or SLCO1B3
   Evidence: PMID 11076394, 11076396, 14579113
   MetaNetX MNXR106049 Closed in the default model.

24. MAR01882
   cholate [extracellular] + HCO3- [cytosol] + S-glutathionyl-ethacrynic acid [cytosol] -> cholate [cytosol] + HCO3- [extracellular] + S-glutathionyl-ethacrynic acid [extracellular]
   Genes: SLC7A9 or SLCO1A2 or SLCO1B3
   Evidence: PMID 11076394, 11076396, 14579113
   MetaNetX MNXR106050 Closed in the default model.

25. MAR01896
   ATP [cytosol] + bilirubin-bisglucuronoside [cytosol] + H2O [cytosol] -> ADP [cytosol] + bilirubin-bisglucuronoside [extracellular] + H+ [cytosol] + Pi [cytosol]
   Genes: ABCC2 or ABCC1 or ABCC3
   Evidence: PMID 16983557, 16847695
   MetaNetX MNXR96252 Closed in the default model.

26. MAR01865
   2 Na+ [extracellular] + taurocholate [extracellular] -> 2 Na+ [cytosol] + taurocholate [cytosol]
   Genes: SLC10A1 or SLC10A2
   Evidence: PMID 11076396, 11819755, 17404808, 6384004
   MetaNetX MNXR104743 Closed in the default model.

27. MAR01870
   ATP [cytosol] + H2O [cytosol] + taurocholate [cytosol] -> ADP [cytosol] + H+ [cytosol] + Pi [cytosol] + taurocholate [extracellular]
   Genes: ABCB11 or ABCC3 or ABCC4 or SLC51A or SLC51B or ABCC11
   Evidence: PMID 12663868, 17404808, 11076396
   Rhea 50053, 50052; MetaNetX MNXR104744 Closed in the default model.

28. MAR01877
   GSH [cytosol] + HCO3- [cytosol] + taurocholate [extracellular] -> GSH [extracellular] + HCO3- [extracellular] + taurocholate [cytosol]
   Genes: SLC7A9 or SLCO1A2 or SLCO1B3
   Evidence: PMID 11076394, 11076396, 14579113
   MetaNetX MNXR106038 Closed in the default model.

29. MAR01889
   glutathionyl-leukotriene C4 [cytosol] + HCO3- [cytosol] + taurocholate [extracellular] -> glutathionyl-leukotriene C4 [extracellular] + HCO3- [extracellular] + taurocholate [cytosol]
   Genes: SLC7A9 or SLCO1A2 or SLCO1B3
   Evidence: PMID 11076394, 11076396, 14579113
   MetaNetX MNXR106057 Closed in the default model.

30. MAR01890
   HCO3- [cytosol] + S-glutathionyl-2-4-dinitrobenzene [cytosol] + taurocholate [extracellular] -> HCO3- [extracellular] + S-glutathionyl-2-4-dinitrobenzene [extracellular] + taurocholate [cytosol]
   Genes: SLC7A9 or SLCO1A2 or SLCO1B3
   Evidence: PMID 11076394, 11076396, 14579113
   MetaNetX MNXR106058 Closed in the default model.

31. MAR01891
   HCO3- [cytosol] + S-glutathionyl-ethacrynic acid [cytosol] + taurocholate [extracellular] -> HCO3- [extracellular] + S-glutathionyl-ethacrynic acid [extracellular] + taurocholate [cytosol]
   Genes: SLC7A9 or SLCO1A2 or SLCO1B3
   Evidence: PMID 11076394, 11076396, 14579113
   MetaNetX MNXR106059 Closed in the default model.

32. MAR01867
   glycochenodeoxycholate [extracellular] + 2 Na+ [extracellular] -> glycochenodeoxycholate [cytosol] + 2 Na+ [cytosol]
   Genes: SLC10A1 or SLC10A2
   Evidence: PMID 11076396, 11819755, 17404808, 6384004
   MetaNetX MNXR105480 Closed in the default model.

33. MAR01874
   ATP [cytosol] + glycochenodeoxycholate [cytosol] + H2O [cytosol] -> ADP [cytosol] + glycochenodeoxycholate [extracellular] + H+ [cytosol] + Pi [cytosol]
   Genes: ABCB11 or ABCC3 or ABCC4 or SLC51A or SLC51B
   Evidence: PMID 12663868, 17404808, 11076396
   Rhea 50061, 50060 Closed in the default model.

Genes: STS, SLC27A5, SLC27A2, ABCC2, ABCC1, SLC10A1, SLC10A2, ABCB11, ABCC3, ABCC4, SLC51A, SLC51B, ABCC11, SLC7A9, SLCO1A2, SLCO1B3